AGORA2 Lachnobacterium bovis NK4B19: Lysine metabolism
Organism: Lachnobacterium bovis NK4B19
5 reactions and 4 genes.
Reactions are grouped by the subsystem they have in other AGORA2 strains.

1. L,L-diaminopimelate aminotransferase, EC 2.6.1.83
   LL-2,6-Diaminoheptanedioate + 2-Oxoglutarate ⇌ L-glutamate + H2O + H+ + 2,3,4,5-Tetrahydrodipicolinate  (cytoplasm)
   Genes: G620_RS0105565

2. diaminopimelate epimerase, EC 5.1.1.7
   LL-2,6-Diaminoheptanedioate ⇌ meso-2,6-Diaminoheptanedioate  (cytoplasm)
   Genes: G620_RS0100300

3. diaminopimelate decarboxylase, EC 4.1.1.20
   meso-2,6-Diaminoheptanedioate + H+ → CO2 + L-lysine  (cytoplasm)
   Genes: G620_RS0105020

4. lysine decarboxylase, EC 4.1.1.18
   H+ + L-lysine → 1,5-Diaminopentane + CO2  (cytoplasm)
   Genes: G620_RS0104915

5. L-2-Amino-6-oxopimelate conversion to 2,3,4,5-Tetrahydrodipicolinate (spontaneous)
   L-2-Amino-6-oxopimelate → H2O + H+ + 2,3,4,5-Tetrahydrodipicolinate  (cytoplasm)